A KEGG organism pathway
Organism: Brevibacillus sp. WF146 (Prokaryotes > Bacteria > Bacilli > Brevibacillus)
Genes are placed on KEGG's reference pathway by orthology. The organism may not use every step.
Only part of this genome's gene assignments is listed here.

Genes:
rpoD (A6764_15420): RNA polymerase primary sigma factor [K03086]
rpoN (A6764_03665): RNA polymerase sigma-54 factor [K03092]

This pathway is Flagellar assembly - Brevibacillus sp. WF146.
KEGG pathway brew02040
Class: Cellular Processes > Cell motility
